One subsystem of Oscillatoria-nigro-viridis (paromita98/RECONSTRUCTION-OF-GENOME-SCALE-METABOLIC-MODEL), a genome-scale metabolic model of an organism or community that the file does not name: 3 reactions and 1 gene.

- ATP + CoA + Acetate → PPi + H+ + AMP + Acetyl-CoA in the cytosol. Acetate:CoA ligase (AMP-forming) (EC 6.2.1.1), encoded by NC_019729_1_1915215_1913272. KEGG R00235; MetaNetX MNXR95413.
- ATP + Acetate → PPi + Acetyl adenylate in the cytosol. ATP:acetate adenylyltransferase (EC 6.2.1.1), encoded by NC_019729_1_1915215_1913272. KEGG R00316; MetaNetX MNXR105307.
- CoA + Acetyl adenylate → H+ + AMP + Acetyl-CoA in the cytosol. acetyl adenylate:CoA acetyltransferase (EC 6.2.1.1), encoded by NC_019729_1_1915215_1913272. KEGG R00236; MetaNetX MNXR105304.

Subsystem: adlupulone and adhumulone biosynthesis